Transport Outer Membrane Porin in an organism or community that the file does not name
Subsystem of iE2348C_1286 (pascalaldo/bigg_models_data), a genome-scale metabolic model of an organism or community that the file does not name. It holds 19 reactions and 5 genes.

- 2-Deoxy-D-ribose [extracellular space] ⇌ 2-Deoxy-D-ribose [periplasm]. deoxyribose transport via diffusion extracellular to periplasm, encoded by E2348C_0234 or E2348C_1538 or E2348C_2360.
- 3-Phospho-D-glycerate [extracellular space] ⇌ 3-Phospho-D-glycerate [periplasm]. 3 Phospho D glycerate transport via diffusion extracellular to periplasm, encoded by E2348C_0234 or E2348C_1538 or E2348C_2360.
- Salmochelin-SX [extracellular space] ⇌ Salmochelin-SX [periplasm]. Salmochelin SX via diffusion extracellular to periplasm, encoded by E2348C_0234 or E2348C_1538 or E2348C_2360.
- Isocitrate [extracellular space] ⇌ Isocitrate [periplasm]. citrate transport via diffusion extracellular to periplasm, encoded by E2348C_0234 or E2348C_1538 or E2348C_2360.
- L-Cystine [extracellular space] ⇌ L-Cystine [periplasm]. L cystine transport via diffusion extracellular to periplasm, encoded by E2348C_0234 or E2348C_1538 or E2348C_2360.
- Oxaloacetate [extracellular space] ⇌ Oxaloacetate [periplasm]. Oxaloacetate transport via diffusion extracellular to periplasm (EC 5.3.2.2), encoded by E2348C_1538 or E2348C_0234 or E2348C_2360.
- Tetrathionate [extracellular space] ⇌ Tetrathionate [periplasm]. Tetrathionate transport via diffusion extracellular to periplasm, encoded by E2348C_0234 or E2348C_1538 or E2348C_2360.
- D-Tagatose [extracellular space] ⇌ D-Tagatose [periplasm]. D Tagatose transport via diffusion extracellular to periplasm, encoded by E2348C_0234 or E2348C_1538 or E2348C_2360.
- cis-Aconitate [extracellular space] ⇌ cis-Aconitate [periplasm]. cisaconitat transport via diffusion extracellular to periplasm, encoded by E2348C_0234 or E2348C_1538 or E2348C_2360.
- Aminoimidazole-riboside [extracellular space] ⇌ Aminoimidazole-riboside [periplasm]. Aminoimidazole riboside transport via diffusion extracellular to periplasm, encoded by E2348C_0234 or E2348C_1538 or E2348C_2360.
- 2-Aminoethylphosphonate [extracellular space] ⇌ 2-Aminoethylphosphonate [periplasm]. AEP transport via diffusion extracellular to periplasm, encoded by E2348C_0234 or E2348C_1538 or E2348C_2360.
- D-Glycerate-2-phosphate [extracellular space] ⇌ D-Glycerate-2-phosphate [periplasm]. D Glycerate 2 phosphate transport via diffusion extracellular to periplasm, encoded by E2348C_0234 or E2348C_1538 or E2348C_2360.
- Formamide [extracellular space] ⇌ Formamide [periplasm]. Formamide transport via diffusion extracellular to periplasm, encoded by E2348C_0234 or E2348C_1538 or E2348C_2360.
- cellobiose [extracellular space] ⇌ Cellobiose [periplasm]. cellobiose transport transport via diffusion extracellular to periplasm, encoded by E2348C_0234 or E2348C_0922 or E2348C_1538 or E2348C_2360.
- Raffinose [extracellular space] ⇌ Raffinose [periplasm]. raffinose transport transport via diffusion extracellular to periplasm, encoded by E2348C_0234 or E2348C_0922 or E2348C_1538 or E2348C_2360.
- 3 Hydroxyphenylacetic acid [extracellular space] ⇌ 3 Hydroxyphenylacetic acid [periplasm]. 3 hydroxyphenylacetic acid transport via diffusion extracellular to periplasm, encoded by E2348C_0234 or E2348C_0922 or E2348C_1538 or E2348C_2360.
- D Galactosamine [extracellular space] ⇌ D Galactosamine [periplasm]. D Galactosamine transport transport via diffusion extracellular to periplasm, encoded by E2348C_0234 or E2348C_0922 or E2348C_1538 or E2348C_2360.
- Salicin [extracellular space] ⇌ Salicin [periplasm]. Salicin transport transport via diffusion extracellular to periplasm, encoded by E2348C_0234 or E2348C_0922 or E2348C_1538 or E2348C_2360.
- Sucrose [periplasm] → Sucrose [cytosol]. sucrose transport via permease, encoded by E2348C_2554.